Path2Models BMID000000141182: Phosphonate and phosphinate metabolism
Organism: Sphaerochaeta pleomorpha (strain ATCC BAA-1885 / DSM 22778 / Grapes)
3 reactions and 4 genes.
The model assigns no subsystems; reactions are grouped by the KEGG pathway of their KEGG reaction, so a group may be only a fragment of its pathway. Arrows are two-way because the pipeline did not curate directions.

1. phosphoenolpyruvate 2,3-phosphonomutase (MNXR57192_i), EC 5.4.2.9
   H(+) + phosphoenolpyruvate <-> 3-phosphonatopyruvate  (intracellular)
   Genes: SpiGrapes_1560

2. acetyl-CoA:demethylphosphinothricin N-acetyltransferase (MNXR18463_i), EC 2.3.1.-
   H(+) + CoA + N-acetyl demethylphosphinothricin <-> acetyl-CoA(4-) + demethyl-phosphinothricin  (intracellular)
   Genes: SpiGrapes_0247 or SpiGrapes_0708

3. alpha-D-Ribose-1,2-cyclic-phosphate-5-phosphate + H2O <=> D-Ribose 1,5-bisphosphate (R10205_i), EC 3.1.4.55
   kegg_C20440 + H2O <-> alpha-D-ribose 1,5-bisphosphate  (intracellular)
   Genes: SpiGrapes_1194